One subsystem of Lactobacillus plantarum strain L. plantarum A6 (Tjmoutinho/Lactobacillus), a genome-scale metabolic model of Lactiplantibacillus plantarum: 3 reactions and 1 gene.
The model file names no subsystems; reactions are grouped by the subsystem or pathway that their identifiers have in BiGG, VMH, KEGG or MetaCyc, so a group may be only a fragment of its pathway.

reaction | equation | compartment | EC | gene rule | PMID
rxn07312 | S-Adenosyl-L-methionine + Cycloartenol <=> S-Adenosyl-homocysteine + H+ + 24-Methylenecycloartanol | cytosol | 2.1.1.41 | 1590_._625_._peg_._1709 | -
S-Adenosyl-L-methionine:zymosterol C-methyltransferase | S-Adenosyl-L-methionine + Zymosterol <=> S-Adenosyl-homocysteine + H+ + Fecosterol | cytosol | 2.1.1.41 | 1590_._625_._peg_._1709 | -
(S)-2,3-Epoxysqualene mutase (cyclizing, lanosterol-forming) | Lanosterol => Squalene 2,3-oxide | cytosol | 5.4.99.7 | - | -

Subsystem: Steroid biosynthesis